Glycolysis/gluconeogenesis in Atopobium rimae ATCC 49626
Subsystem of AGORA 1.03 Atopobium rimae ATCC 49626, a genome-scale metabolic model of Atopobium rimae ATCC 49626. It holds 24 reactions and 28 genes.

1. alcohol dehydrogenase (ethanol), EC 1.1.1.1, 1.1.1.71
   ethanol + NAD+ ⇌ acetaldehyde + H+ + NADH  (cytosol)
   Genes: (g.2245.peg.799 or g.2245.peg.1244) or (g.2245.peg.799 or g.2245.peg.1244)

2. 6-phospho-beta-glucosidase
   6-Phospho-beta-D-glucosyl-(1,4)-D-glucose + H2O → D-Glucose 6-phosphate + D-glucose  (cytosol)

3. alpha-D-Glucose 6-phosphate ketol-isomerase, EC 5.1.3.15, 5.3.1.9
   D-Glucose 6-phosphate ⇌ beta-D-glucose 6-phosphate  (cytosol)
   Genes: g.2245.peg.492

4. beta-D-Glucose 6-phosphate ketol-isomerase, EC 5.3.1.9
   beta-D-glucose 6-phosphate ⇌ D-Fructose 6-phosphate  (cytosol)
   Genes: g.2245.peg.492

5. Phosphofructokinase, EC 2.7.1.11
   ATP + D-Fructose 6-phosphate → ADP + D-Fructose 1,6-bisphosphate + H+  (cytosol)

6. Fructose-Bisphosphate Aldolase, EC 4.1.2.13
   D-Fructose 1,6-bisphosphate ⇌ Dihydroxyacetone phosphate + Glyceraldehyde 3-phosphate  (cytosol)
   Genes: 553184.4.peg.1276 or 553184.4.peg.855

7. Triose-Phosphate Isomerase, EC 5.3.1.1
   Dihydroxyacetone phosphate ⇌ Glyceraldehyde 3-phosphate  (cytosol)
   Genes: 553184.4.peg.1432 or 553184.4.peg.850

8. Glyceraldehyde-3-Phosphate Dehydrogenase, EC 1.2.1.12, 1.2.1.59
   Glyceraldehyde 3-phosphate + NAD+ + phosphate ⇌ 3-Phospho-D-glyceroyl phosphate + H+ + NADH  (cytosol)
   Genes: 553184.4.peg.1434

9. Phosphoglycerate Kinase, EC 2.7.2.3
   3-Phospho-D-glycerate + ATP ⇌ 3-Phospho-D-glyceroyl phosphate + ADP  (cytosol)
   Genes: 553184.4.peg.1433

10. Pyrophosphate--fructose 6-phosphate 1-phosphotransferase, beta subunit (EC 2.7.1.90)
   D-Fructose 6-phosphate + Diphosphate → D-Fructose 1,6-bisphosphate + H+ + phosphate  (cytosol)
   Genes: 553184.4.peg.1470

11. Glucose-6-Phosphate Isomerase, EC 5.3.1.9
   D-Glucose 6-phosphate ⇌ D-Fructose 6-phosphate  (cytosol)
   Genes: 553184.4.peg.544

12. Phosphoglucomutase, EC 5.4.2.2, 5.4.2.5, 5.4.2.8
   D-Glucose 1-phosphate ⇌ D-Glucose 6-phosphate  (cytosol)

13. aldose 1-epimerase (glucose), reversible
   beta D-glucose ⇌ D-glucose  (cytosol)
   Genes: g.2245.peg.178 or g.2245.peg.1069

14. Hexokinase (D-Glucose:ATP), EC 2.7.1.1, 2.7.1.2
   ATP + D-glucose → ADP + D-Glucose 6-phosphate + H+  (cytosol)
   Genes: 553184.4.peg.957

15. Enolase, EC 4.2.1.11
   D-Glycerate 2-phosphate ⇌ H2O + Phosphoenolpyruvate  (cytosol)
   Genes: 553184.4.peg.1468

16. Pyruvate Kinase, EC 2.7.1.40
   ADP + H+ + Phosphoenolpyruvate → ATP + pyruvate  (cytosol)
   Genes: g.2245.peg.348

17. L-Lactate Dehydrogenase, EC 1.1.1.27
   (S)-lactate + NAD+ ⇌ H+ + NADH + pyruvate  (cytosol)
   Genes: g.2245.peg.1396 or g.2245.peg.1396

18. Pyruvate,phosphate dikinase., EC 2.7.9.1
   ATP + phosphate + pyruvate → AMP + H+ + Phosphoenolpyruvate + Diphosphate  (cytosol)
   Genes: g.2245.peg.950

19. fructose-1-phosphate kinase, EC 2.7.1.56
   ATP + D-Fructose 1-phosphate → ADP + D-Fructose 1,6-bisphosphate + H+  (cytosol)
   Genes: 553184.4.peg.275 or 553184.4.peg.495

20. glucose-1-phosphate adenylyltransferase, EC 2.7.7.27
   ATP + D-Glucose 1-phosphate + H+ → ADP alpha-D-glucoside(2-) + Diphosphate  (cytosol)
   Genes: g.2245.peg.1099 and g.2245.peg.1029

21. ATPD-glucose 6-phosphotransferase
   ATP + beta D-glucose → ADP + beta-D-glucose 6-phosphate + H+  (cytosol)
   Genes: g.2245.peg.1102

22. Phosphoenolpyruvate Carboxykinase (GTP)
   GTP + Oxaloacetate → CO2 + GDP + Phosphoenolpyruvate  (cytosol)
   Genes: g.2245.peg.15

23. Phosphofructokinase, EC 2.7.1.11, 2.7.1.144, 2.7.1.56
   ATP + D-Tagatose 6-phosphate → ADP + H+ + D-Tagatose 1,6-biphosphate  (cytosol)
   Genes: (unknown gene and (g.2245.peg.874 or g.2245.peg.23)) or g.2245.peg.815

24. Phosphoglycerate Mutase, EC 5.4.2.1, 5.4.2.11, 5.4.2.12
   D-Glycerate 2-phosphate ⇌ 3-Phospho-D-glycerate  (cytosol)
   Genes: 553184.4.peg.382

Genes: g.2245.peg.799, g.2245.peg.1244, 553184.4.peg.1468, 553184.4.peg.1276, 553184.4.peg.855, 553184.4.peg.275, 553184.4.peg.495, g.2245.peg.492, g.2245.peg.178, g.2245.peg.1069, 553184.4.peg.1434, g.2245.peg.1099, g.2245.peg.1029, 553184.4.peg.957, g.2245.peg.1102, g.2245.peg.1396, g.2245.peg.15, 553184.4.peg.1470, g.2245.peg.874, g.2245.peg.23, g.2245.peg.815, 553184.4.peg.544, 553184.4.peg.1433, 553184.4.peg.382, g.2245.peg.950, g.2245.peg.348, 553184.4.peg.1432, 553184.4.peg.850